Glycosphingolipid biosynthesis - ganglio series in an organism or community that the file does not name
Subsystem of BR_LR_Cellulose (itsamit/BovineGut), a genome-scale metabolic model of an organism or community that the file does not name. It holds 3 reactions and 6 genes.
The model file names no subsystems; reactions are grouped by the subsystem or pathway that their identifiers have in BiGG, VMH, KEGG or MetaCyc, so a group may be only a fragment of its pathway.

reaction | equation | compartment | EC | gene rule | PMID
D Galactosyl N acetyl D galactosaminyl N acetylneuraminyl D galactosyl D glucosylceramide galactohydrolase | H2O + GM1 ⇌ Galactose + GM2 | c0br | 3.2.1.23 | fig|6666666.1104739.peg.1291 or fig|6666666.1104739.peg.1735 or fig|6666666.1104739.peg.1436 or fig|6666666.1104739.peg.1930 | -
CMP N acetylneuraminate alpha N acetylneuraminyl 2 3 beta D galactoside alpha 2 8 N acetylneuraminyltransferase | CMP-N-acetylneuraminate + GM3 ⇌ GD3 + CMP + H+ | c0lr | 2.4.99.8 | fig|6666666.1104740.peg.124 | -
D Galactosyl N acetyl D galactosaminyl N acetylneuraminyl D galactosyl D glucosylceramide galactohydrolase | H2O + GM1 ⇌ Galactose + GM2 | c0lr | 3.2.1.23 | fig|6666666.1104740.peg.1505 | -